Cardiolipin Biosynthesis CL(22:5(4Z,7Z,10Z,13Z,16Z)/22:5(7Z,10Z,13Z,16Z,19Z)/22:5(7Z,10Z,13Z,16Z,19Z)/18:1(9Z)) (SMP0080199, PW081215)

Organism: Bos taurus
Category: Metabolic

Summary:
Cardiolipin (CL) is an important component of the inner mitochondrial membrane where it constitutes about 20% of the total lipid composition. It is essential for the optimal function of numerous enzymes that are involved in mitochondrial energy metabolism. (Wikipedia) Cardiolipin biosynthesis occurs mainly in the mitochondria, but there also exists an alternative synthesis route for CDP-diacylglycerol that takes place in the endoplasmic reticulum. This second route may supplement this pathway. All membrane-localized enzymes are coloured dark green in the image. First, dihydroxyacetone phosphate (or glycerone phosphate) from glycolysis is used by the cytosolic enzyme glycerol-3-phosphate dehydrogenase [NAD(+)] to synthesize sn-glycerol 3-phosphate. Second, the mitochondrial outer membrane enzyme glycerol-3-phosphate acyltransferase esterifies an acyl-group to the sn-1 position of sn-glycerol 3-phosphate to form 1-acyl-sn-glycerol 3-phosphate (lysophosphatidic acid or LPA). Third, the enzyme 1-acyl-sn-glycerol-3-phosphate acyltransferase converts LPA into phosphatidic acid (PA or 1,2-diacyl-sn-glycerol 3-phosphate) by esterifying an acyl-group to the sn-2 position of the glycerol backbone. PA is then transferred to the inner mitochondrial membrane to continue cardiolipin synthesis. Fourth, magnesium-dependent phosphatidate cytidylyltransferase catalyzes the conversion of PA into CDP-diacylglycerol. Fifth, CDP-diacylglycerol--glycerol-3-phosphate 3-phosphatidyltransferase synthesizes phosphatidylglycerophosphate (PGP). Sixth, phosphatidylglycerophosphatase and protein-tyrosine phosphatase dephosphorylates PGP to form phosphatidylglycerol (PG). Last, cardiolipin synthase catalyzes the synthesis of cardiolipin by transferring a phosphatidyl group from a second CDP-diacylglycerol to PG. It requires a divalent metal cation cofactor.

Steps:
1. NADH + Dihydroxyacetone phosphate + Hydrogen Ion => NAD + Glycerol 3-phosphate; catalyst: Glycerol-3-phosphate dehydrogenase [NAD(+)], cytoplasmic (GPD1)
2. Osbondoyl-CoA + Glycerol 3-phosphate => Coenzyme A + LPA(22:5(4Z,7Z,10Z,13Z,16Z)/0:0); catalyst: Dihydroxyacetone phosphate acyltransferase (GNPAT)
3. Clupanodonoyl-CoA + LPA(22:5(4Z,7Z,10Z,13Z,16Z)/0:0) => Coenzyme A + PA(22:5(4Z,7Z,10Z,13Z,16Z)/22:5(7Z,10Z,13Z,16Z,19Z)); catalyst: 1-acyl-sn-glycerol-3-phosphate acyltransferase delta (AGPAT4)
4. Transport: PA(22:5(4Z,7Z,10Z,13Z,16Z)/22:5(7Z,10Z,13Z,16Z,19Z)) [Mitochondrial Outer Membrane] => PA(22:5(4Z,7Z,10Z,13Z,16Z)/22:5(7Z,10Z,13Z,16Z,19Z)) [Mitochondrial Inner Membrane]
5. Cytidine triphosphate + PA(22:5(4Z,7Z,10Z,13Z,16Z)/22:5(7Z,10Z,13Z,16Z,19Z)) => Pyrophosphate + CDP-DG(22:5(4Z,7Z,10Z,13Z,16Z)/22:5(7Z,10Z,13Z,16Z,19Z)); catalyst: Phosphatidate cytidylyltransferase 2 (CDS2); EC 2.7.7.41
6. CDP-DG(22:5(4Z,7Z,10Z,13Z,16Z)/22:5(7Z,10Z,13Z,16Z,19Z)) + Glycerol 3-phosphate => Cytidine monophosphate + PGP(22:5(4Z,7Z,10Z,13Z,16Z)/22:5(7Z,10Z,13Z,16Z,19Z)); catalyst: CDP-diacylglycerol--glycerol-3-phosphate 3-phosphatidyltransferase, mitochondrial (PGS1); EC 2.7.8.5
7. Water + PGP(22:5(4Z,7Z,10Z,13Z,16Z)/22:5(7Z,10Z,13Z,16Z,19Z)) => Phosphate + PG(22:5(4Z,7Z,10Z,13Z,16Z)/22:5(7Z,10Z,13Z,16Z,19Z)); catalyst: Protein tyrosine phosphatase, mitochondrial 1 (PTPMT1)
8. CDP-DG(22:5(7Z,10Z,13Z,16Z,19Z)/18:1(9Z)) + PG(22:5(4Z,7Z,10Z,13Z,16Z)/22:5(7Z,10Z,13Z,16Z,19Z)) => Cytidine monophosphate + CL(22:5(4Z,7Z,10Z,13Z,16Z)/22:5(7Z,10Z,13Z,16Z,19Z)/22:5(7Z,10Z,13Z,16Z,19Z)/18:1(9Z)); catalyst: CRLS1 protein (CRLS1)

Linked pathways:
Glycolysis via Dihydroxyacetone phosphate

Proteins:
Glycerol-3-phosphate dehydrogenase [NAD(+)], cytoplasmic (GPD1, Q5EA88); Phosphatidate cytidylyltransferase 2 (CDS2, A0JNC1); Dihydroxyacetone phosphate acyltransferase (GNPAT, A4IF87); CDP-diacylglycerol--glycerol-3-phosphate 3-phosphatidyltransferase, mitochondrial (PGS1, Q2KJ28); CRLS1 protein (CRLS1, A5PJS7); Protein tyrosine phosphatase, mitochondrial 1 (PTPMT1, Q2NKZ7); 1-acyl-sn-glycerol-3-phosphate acyltransferase delta (AGPAT4, Q5E9R2)

Metabolites:
CDP-DG(22:5(4Z,7Z,10Z,13Z,16Z)/22:5(7Z,10Z,13Z,16Z,19Z)); CDP-DG(22:5(7Z,10Z,13Z,16Z,19Z)/18:1(9Z)); CL(22:5(4Z,7Z,10Z,13Z,16Z)/22:5(7Z,10Z,13Z,16Z,19Z)/22:5(7Z,10Z,13Z,16Z,19Z)/18:1(9Z)); Clupanodonoyl-CoA; Coenzyme A; Cytidine monophosphate; Cytidine triphosphate; Dihydroxyacetone phosphate; Glycerol 3-phosphate; Hydrogen Ion; LPA(22:5(4Z,7Z,10Z,13Z,16Z)/0:0); NAD; NADH; Osbondoyl-CoA; PA(22:5(4Z,7Z,10Z,13Z,16Z)/22:5(7Z,10Z,13Z,16Z,19Z)); PG(22:5(4Z,7Z,10Z,13Z,16Z)/22:5(7Z,10Z,13Z,16Z,19Z)); PGP(22:5(4Z,7Z,10Z,13Z,16Z)/22:5(7Z,10Z,13Z,16Z,19Z)); Phosphate; Pyrophosphate; Water